A KEGG organism pathway
Organism: Methylobacterium radiodurans (Prokaryotes > Bacteria > Alphaproteobacteria > Methylobacterium) (part 4 of 8)
Derived from the reference map by orthology, which does not show that the pathway is active here.

[Reaction sequence 57]
(13) Cobyrinate <=> Cob(II)yrinate a,c diamide. Cobyrinate + 2 L-Glutamine + 2 ATP + 2 H2O <=> Cob(II)yrinate a,c diamide + 2 L-Glutamate + 2 ADP + 2 Orthophosphate (R05815, EC 6.3.5.11). Catalysed by cobyrinic acid a,c-diamide synthase: DK427_20935.

[Reaction sequence 58 (genes listed for only part of it)]
(1) UDP-N-acetyl-alpha-D-glucosamine <=> UDP-3-O-(3-hydroxytetradecanoyl)-N-acetylglucosamine. (3R)-3-Hydroxytetradecanoyl-[acyl-carrier protein] + UDP-N-acetyl-alpha-D-glucosamine <=> Acyl-carrier protein + UDP-3-O-(3-hydroxytetradecanoyl)-N-acetylglucosamine (R04567, EC 2.3.1.129). Catalysed by UDP-N-acetylglucosamine acyltransferase: DK427_11325.
(2) UDP-3-O-(3-hydroxytetradecanoyl)-N-acetylglucosamine <=> UDP-3-O-(3-hydroxytetradecanoyl)-D-glucosamine. UDP-3-O-(3-hydroxytetradecanoyl)-N-acetylglucosamine + H2O <=> UDP-3-O-(3-hydroxytetradecanoyl)-D-glucosamine + Acetate (R04587, EC 3.5.1.108). Catalysed by UDP-3-O-[3-hydroxymyristoyl] N-acetylglucosamine deacetylase: DK427_12880, DK427_20680.
(3) UDP-3-O-(3-hydroxytetradecanoyl)-D-glucosamine <=> UDP-2,3-bis(3-hydroxytetradecanoyl)glucosamine. UDP-3-O-(3-hydroxytetradecanoyl)-D-glucosamine + (3R)-3-Hydroxytetradecanoyl-[acyl-carrier protein] <=> UDP-2,3-bis(3-hydroxytetradecanoyl)glucosamine + Acyl-carrier protein (R04550, EC 2.3.1.191). Catalysed by UDP-3-O-[3-hydroxymyristoyl] glucosamine N-acyltransferase: lpxD (DK427_11315).
(4) UDP-2,3-bis(3-hydroxytetradecanoyl)glucosamine <=> Lipid X. UDP-2,3-bis(3-hydroxytetradecanoyl)glucosamine + H2O <=> UMP + Lipid X (R04549, EC 3.6.1.54). Catalysed by UDP-2,3-diacylglucosamine hydrolase: DK427_11330.
(5) UDP-2,3-bis(3-hydroxytetradecanoyl)glucosamine + Lipid X <=> Lipid A disaccharide. UDP-2,3-bis(3-hydroxytetradecanoyl)glucosamine + Lipid X <=> UDP + Lipid A disaccharide (R04606, EC 2.4.1.182). Catalysed by lipid-A-disaccharide synthase: lpxB (DK427_11335).
(6) Lipid A disaccharide <=> 2,3,2'3'-Tetrakis(3-hydroxytetradecanoyl)-D-glucosaminyl-1,6-beta-D-glucosamine 1,4'-bisphosphate. ATP + Lipid A disaccharide <=> ADP + 2,3,2'3'-Tetrakis(3-hydroxytetradecanoyl)-D-glucosaminyl-1,6-beta-D-glucosamine 1,4'-bisphosphate (R04657, EC 2.7.1.130). Catalysed by tetraacyldisaccharide 4'-kinase: DK427_06100.
(7) 2,3,2'3'-Tetrakis(3-hydroxytetradecanoyl)-D-glucosaminyl-1,6-beta-D-glucosamine 1,4'-bisphosphate <=> 3-Deoxy-D-manno-octulosonyl-lipid IV(A). 2,3,2'3'-Tetrakis(3-hydroxytetradecanoyl)-D-glucosaminyl-1,6-beta-D-glucosamine 1,4'-bisphosphate + CMP-3-deoxy-D-manno-octulosonate <=> 3-Deoxy-D-manno-octulosonyl-lipid IV(A) + CMP (R04658, EC 2.4.99.12). Catalysed by 3-deoxy-D-manno-octulosonic-acid transferase: DK427_06095.
(8) 3-Deoxy-D-manno-octulosonyl-lipid IV(A) <=> KDO2-lipid IVA. 3-Deoxy-D-manno-octulosonyl-lipid IV(A) + CMP-3-deoxy-D-manno-octulosonate <=> KDO2-lipid IVA + CMP (R05074, EC 2.4.99.13). Catalysed by 3-deoxy-D-manno-octulosonic-acid transferase: DK427_06095.
(9) KDO2-lipid IVA <=> Lauroyl-KDO2-lipid IV(A). Dodecanoyl-[acyl-carrier protein] + KDO2-lipid IVA <=> Lauroyl-KDO2-lipid IV(A) + Acyl-carrier protein (R05146, EC 2.3.1.241). Catalysed by Kdo2-lipid IVA lauroyltransferase/acyltransferase: DK427_18690.
(10) Lauroyl-KDO2-lipid IV(A) <=> KDO2-lipid A. Reaction R05075. No gene is listed for this step.

[Reaction sequence 59 (genes listed for only part of it)]
(1) L-Glutamate <=> L-Glutamyl-tRNA(Glu). tRNA(Glu) + L-Glutamate + ATP <=> L-Glutamyl-tRNA(Glu) + Diphosphate + AMP (R05578, EC 6.1.1.17). Catalysed by glutamyl-tRNA synthetase: DK427_05620, DK427_06370.
(2) L-Glutamyl-tRNA(Glu) <=> (S)-4-Amino-5-oxopentanoate. Reaction R04109. No gene is listed for this step.
(3) (S)-4-Amino-5-oxopentanoate <=> 5-Aminolevulinate. Reaction R02272. No gene is listed for this step.
(4) 5-Aminolevulinate <=> Porphobilinogen. 2 5-Aminolevulinate <=> Porphobilinogen + 2 H2O (R00036, EC 4.2.1.24). Catalysed by porphobilinogen synthase: DK427_10290.
(5) Porphobilinogen <=> Hydroxymethylbilane. 4 Porphobilinogen + H2O <=> Hydroxymethylbilane + 4 Ammonia (R00084, EC 2.5.1.61). Catalysed by hydroxymethylbilane synthase: DK427_12320.
(6) Hydroxymethylbilane <=> Uroporphyrinogen III. Hydroxymethylbilane <=> Uroporphyrinogen III + H2O (R03165, EC 4.2.1.75). Catalysed by uroporphyrinogen-III synthase: DK427_04615, DK427_08540.
(7) Uroporphyrinogen III <=> Coproporphyrinogen III. Uroporphyrinogen III <=> Coproporphyrinogen III + 4 CO2 (R03197, EC 4.1.1.37). Catalysed by uroporphyrinogen decarboxylase: DK427_03655.
(8) Coproporphyrinogen III <=> Protoporphyrinogen IX. Coproporphyrinogen III + Oxygen <=> Protoporphyrinogen IX + 2 CO2 + 2 H2O (R03220, EC 1.3.3.3). Catalysed by coproporphyrinogen III oxidase: DK427_12755. Alternatively: Coproporphyrinogen III + 2 S-Adenosyl-L-methionine <=> Protoporphyrinogen IX + 2 CO2 + 2 L-Methionine + 2 5'-Deoxyadenosine (R06895, EC 1.3.98.3). Catalysed by oxygen-independent coproporphyrinogen III oxidase: hemN (DK427_20275).
(9) Protoporphyrinogen IX <=> Protoporphyrin. Protoporphyrinogen IX + 3 Acceptor <=> Protoporphyrin + 3 Reduced acceptor (R12605, EC 1.3.99.-). Catalysed by protoporphyrinogen IX oxidase: hemJ (DK427_03650).
(10) Protoporphyrin <=> Heme. Protoporphyrin + Fe2+ <=> Heme + 2 H+ (R00310, EC 4.98.1.1). Catalysed by protoporphyrin/coproporphyrin ferrochelatase: DK427_21795.

[Reaction sequence 60 (genes listed for only part of it)]
(1) Cob(II)yrinate a,c diamide <=> Adenosyl cobyrinate a,c diamide. 2 ATP + 2 Cob(II)yrinate a,c diamide + [Reduced NADPH---hemoprotein reductase] <=> 2 Triphosphate + 2 Adenosyl cobyrinate a,c diamide + [Oxidized NADPH---hemoprotein reductase] (R12184, EC 2.5.1.17). Catalysed by cob(I)alamin adenosyltransferase: DK427_11755; cob(I)alamin adenosyltransferase: cobO (DK427_20850).
(2) Adenosyl cobyrinate a,c diamide <=> Adenosyl cobyrinate hexaamide. Adenosyl cobyrinate a,c diamide + 4 L-Glutamine + 4 ATP + 4 H2O <=> Adenosyl cobyrinate hexaamide + 4 L-Glutamate + 4 Orthophosphate + 4 ADP (R05225, EC 6.3.5.10). Catalysed by adenosylcobyric acid synthase: DK427_20845.
(3) Adenosyl cobyrinate hexaamide <=> Adenosyl cobinamide. ATP + Adenosyl cobyrinate hexaamide + (R)-1-Aminopropan-2-ol <=> ADP + Orthophosphate + Adenosyl cobinamide (R07302, EC 6.3.1.10). Catalysed by cobalamin biosynthesis protein CobC: DK427_20820; adenosylcobinamide-phosphate synthase: cobD (DK427_20825).
(4) Adenosyl cobinamide <=> Adenosyl cobinamide phosphate. Adenosyl cobinamide + ATP <=> Adenosyl cobinamide phosphate + ADP (R05221, EC 2.7.1.156). Catalysed by adenosylcobinamide kinase / adenosylcobinamide-phosphate guanylyltransferase: DK427_20855. Alternatively: Adenosyl cobinamide + GTP <=> Adenosyl cobinamide phosphate + GDP (R06558, EC 2.7.1.156). Catalysed by adenosylcobinamide kinase / adenosylcobinamide-phosphate guanylyltransferase: DK427_20855.
Alternative to steps 3-4: Adenosyl cobyrinate hexaamide <=> Adenosyl cobinamide phosphate. Adenosyl cobyrinate hexaamide + D-1-Aminopropan-2-ol O-phosphate + ATP <=> Adenosyl cobinamide phosphate + ADP + Orthophosphate (R06529, EC 6.3.1.10). Catalysed by cobalamin biosynthesis protein CobC: DK427_20820; adenosylcobinamide-phosphate synthase: cobD.
(5) Adenosyl cobinamide phosphate <=> Adenosine-GDP-cobinamide. Adenosyl cobinamide phosphate + GTP <=> Adenosine-GDP-cobinamide + Diphosphate (R05222, EC 2.7.7.62). Catalysed by adenosylcobinamide kinase / adenosylcobinamide-phosphate guanylyltransferase: DK427_20855.
(6) New starting compound: Dimethylbenzimidazole <=> N1-(5-Phospho-alpha-D-ribosyl)-5,6-dimethylbenzimidazole. Nicotinate D-ribonucleotide + Dimethylbenzimidazole <=> Nicotinate + N1-(5-Phospho-alpha-D-ribosyl)-5,6-dimethylbenzimidazole + H+ (R04148, EC 2.4.2.21). Catalysed by nicotinate-nucleotide--dimethylbenzimidazole phosphoribosyltransferase: cobT (DK427_12135).
(7) N1-(5-Phospho-alpha-D-ribosyl)-5,6-dimethylbenzimidazole <=> alpha-Ribazole. Reaction R04594. No gene is listed for this step.
(8) Adenosine-GDP-cobinamide + alpha-Ribazole <=> Cobamide coenzyme. Cobamide coenzyme + GMP <=> Adenosine-GDP-cobinamide + alpha-Ribazole (R05223, EC 2.7.8.26). Catalysed by adenosylcobinamide-GDP ribazoletransferase: cobS (DK427_12140).

[Reaction sequence 61 (genes listed for only part of it)]
(1) D-Ribulose 1,5-bisphosphate <=> 2-Phosphoglycolate + 3-Phospho-D-glycerate. Reaction R03140. No gene is listed for this step.
(2) 2-Phosphoglycolate <=> Glycolate. 2-Phosphoglycolate + H2O <=> Glycolate + Orthophosphate (R01334, EC 3.1.3.18). Catalysed by phosphoglycolate phosphatase: DK427_10705, DK427_21565, DK427_24145.
(3) Glycolate + Oxygen <=> Glyoxylate + Hydrogen peroxide (R00475, EC 1.1.3.15). Catalysed by glycolate dehydrogenase FAD-linked subunit: DK427_00980; glycolate dehydrogenase FAD-binding subunit: DK427_06770; glycolate dehydrogenase iron-sulfur subunit: DK427_06765.
(4) Hydrogen peroxide => Oxygen. 2 Hydrogen peroxide <=> Oxygen + 2 H2O (R00009, EC 1.11.1.6). Catalysed by catalase: DK427_04440, DK427_16740, DK427_17230, DK427_21635.
(5) From the product of step 3: Glyoxylate + L-Glutamate <=> 2-Oxoglutarate + Glycine. Glycine + 2-Oxoglutarate <=> Glyoxylate + L-Glutamate (R00372, EC 2.6.1.44). Catalysed by alanine-glyoxylate transaminase / serine-glyoxylate transaminase / serine-pyruvate transaminase: DK427_15520.
Alternative to step 5: Glyoxylate <=> Glycine. L-Alanine + Glyoxylate <=> Pyruvate + Glycine (R00369, EC 2.6.1.44). Catalysed by alanine-glyoxylate transaminase / serine-glyoxylate transaminase / serine-pyruvate transaminase: DK427_15520.
(6) Glycine <=> L-Serine. Reaction R00945 (glyA), as in step 1 of reaction sequence 10.
(7) L-Serine + Glyoxylate <=> Hydroxypyruvate + Glycine. Reaction R00588 (DK427_15520), as in step 2 of reaction sequence 10.
(8) Hydroxypyruvate <=> D-Glycerate. Reaction R01388 (DK427_07690, DK427_15525, DK427_02445), as in step 3 of reaction sequence 10. Alternatively: D-Glycerate + NADP+ <=> Hydroxypyruvate + NADPH + H+ (R01392, EC 1.1.1.79, 1.1.1.81). Catalysed by glyoxylate/hydroxypyruvate reductase: DK427_02445.
(9) D-Glycerate <=> 3-Phospho-D-glycerate. Reaction R01514. No gene is listed for this step.
(10) From the product of step 7: Glycine <=> Ammonia. Reaction R01221 (gcvP, DK427_01965, lpdA, DK427_12520, DK427_01045, gcvH), as in step 4 of reaction sequence 31.

[Reaction sequence 62 (genes listed for only part of it)]
(1) GTP <=> 2,5-Diamino-6-(5-phospho-D-ribosylamino)pyrimidin-4(3H)-one. GTP + 4 H2O <=> Formate + 2,5-Diamino-6-(5-phospho-D-ribosylamino)pyrimidin-4(3H)-one + 2 Orthophosphate (R00425, EC 3.5.4.25). Catalysed by 3,4-dihydroxy 2-butanone 4-phosphate synthase / GTP cyclohydrolase II: ribB (DK427_14340).
(2) 2,5-Diamino-6-(5-phospho-D-ribosylamino)pyrimidin-4(3H)-one <=> 5-Amino-6-(5'-phosphoribosylamino)uracil. 2,5-Diamino-6-(5-phospho-D-ribosylamino)pyrimidin-4(3H)-one + H2O <=> 5-Amino-6-(5'-phosphoribosylamino)uracil + Ammonia (R03459, EC 3.5.4.26). Catalysed by diaminohydroxyphosphoribosylaminopyrimidine deaminase / 5-amino-6-(5-phosphoribosylamino)uracil reductase: ribD (DK427_07360).
(3) 5-Amino-6-(5'-phosphoribosylamino)uracil <=> 5-Amino-6-(5'-phospho-D-ribitylamino)uracil. 5-Amino-6-(5'-phospho-D-ribitylamino)uracil + NADP+ <=> 5-Amino-6-(5'-phosphoribosylamino)uracil + NADPH + H+ (R03458, EC 1.1.1.193). Catalysed by diaminohydroxyphosphoribosylaminopyrimidine deaminase / 5-amino-6-(5-phosphoribosylamino)uracil reductase: ribD.
(4) 5-Amino-6-(5'-phospho-D-ribitylamino)uracil <=> 5-Amino-6-(1-D-ribitylamino)uracil. Reaction R07280. No gene is listed for this step.
(5) New starting compound: D-Ribulose 5-phosphate <=> L-3,4-Dihydroxybutan-2-one 4-phosphate. D-Ribulose 5-phosphate <=> L-3,4-Dihydroxybutan-2-one 4-phosphate + Formate (R07281, EC 4.1.99.12). Catalysed by 3,4-dihydroxy 2-butanone 4-phosphate synthase / GTP cyclohydrolase II: ribB.
(6) 5-Amino-6-(1-D-ribitylamino)uracil + L-3,4-Dihydroxybutan-2-one 4-phosphate <=> 6,7-Dimethyl-8-(D-ribityl)lumazine. 5-Amino-6-(1-D-ribitylamino)uracil + L-3,4-Dihydroxybutan-2-one 4-phosphate <=> 6,7-Dimethyl-8-(D-ribityl)lumazine + 2 H2O + Orthophosphate (R04457, EC 2.5.1.78). Catalysed by 6,7-dimethyl-8-ribityllumazine synthase: DK427_24170.
(7) 6,7-Dimethyl-8-(D-ribityl)lumazine <=> Riboflavin. 2 6,7-Dimethyl-8-(D-ribityl)lumazine <=> Riboflavin + 5-Amino-6-(1-D-ribitylamino)uracil (R00066, EC 2.5.1.9). Catalysed by riboflavin synthase: DK427_07355.
(8) Riboflavin <=> FMN. ATP + Riboflavin <=> ADP + FMN (R00549, EC 2.7.1.26). Catalysed by riboflavin kinase / FMN adenylyltransferase: DK427_02820.
(9) FMN <=> FAD. ATP + FMN <=> Diphosphate + FAD (R00161, EC 2.7.7.2). Catalysed by riboflavin kinase / FMN adenylyltransferase: DK427_02820.

[Reaction sequence 63]
(1) ADP <=> dADP. dADP + Thioredoxin disulfide + H2O <=> Thioredoxin + ADP (R02017, EC 1.17.4.1). Catalysed by ribonucleoside-diphosphate reductase alpha chain: DK427_02545.
(2) dADP <=> dATP. ATP + dADP <=> ADP + dATP (R01137, EC 2.7.4.6). Catalysed by nucleoside-diphosphate kinase: DK427_21830.
(3) New starting compound: GDP <=> dGDP. dGDP + Thioredoxin disulfide + H2O <=> GDP + Thioredoxin (R02019, EC 1.17.4.1). Catalysed by ribonucleoside-diphosphate reductase alpha chain: DK427_02545.
(4) dGDP <=> dGTP. ATP + dGDP <=> ADP + dGTP (R01857, EC 2.7.4.6). Catalysed by nucleoside-diphosphate kinase: DK427_21830.
(5) New starting compound: CDP <=> dCDP. dCDP + Thioredoxin disulfide + H2O <=> Thioredoxin + CDP (R02024, EC 1.17.4.1). Catalysed by ribonucleoside-diphosphate reductase alpha chain: DK427_02545.
(6) dCDP <=> dCTP. ATP + dCDP <=> ADP + dCTP (R02326, EC 2.7.4.6). Catalysed by nucleoside-diphosphate kinase: DK427_21830.
(7) New starting compound: UDP <=> dUDP. dUDP + Thioredoxin disulfide + H2O <=> Thioredoxin + UDP (R02018, EC 1.17.4.1). Catalysed by ribonucleoside-diphosphate reductase alpha chain: DK427_02545.
(8) dUDP <=> dUTP. ATP + dUDP <=> ADP + dUTP (R02331, EC 2.7.4.6). Catalysed by nucleoside-diphosphate kinase: DK427_21830.

[Reaction sequence 64 (genes listed for only part of it)]
(1) D-Glyceraldehyde 3-phosphate + Pyruvate <=> 1-Deoxy-D-xylulose 5-phosphate. Pyruvate + D-Glyceraldehyde 3-phosphate <=> 1-Deoxy-D-xylulose 5-phosphate + CO2 (R05636, EC 2.2.1.7). Catalysed by 1-deoxy-D-xylulose-5-phosphate synthase: DK427_24095, DK427_24610.
(2) 1-Deoxy-D-xylulose 5-phosphate <=> 2-C-Methyl-D-erythritol 4-phosphate. 2-C-Methyl-D-erythritol 4-phosphate + NADP+ <=> 1-Deoxy-D-xylulose 5-phosphate + NADPH + H+ (R05688, EC 1.1.1.267). Catalysed by 1-deoxy-D-xylulose-5-phosphate reductoisomerase: DK427_07515.
(3) 2-C-Methyl-D-erythritol 4-phosphate <=> 4-(Cytidine 5'-diphospho)-2-C-methyl-D-erythritol. 2-C-Methyl-D-erythritol 4-phosphate + CTP <=> 4-(Cytidine 5'-diphospho)-2-C-methyl-D-erythritol + Diphosphate (R05633, EC 2.7.7.60). Catalysed by 2-C-methyl-D-erythritol 4-phosphate cytidylyltransferase / 2-C-methyl-D-erythritol 2,4-cyclodiphosphate synthase: ispDF (DK427_12475).
(4) 4-(Cytidine 5'-diphospho)-2-C-methyl-D-erythritol <=> 2-Phospho-4-(cytidine 5'-diphospho)-2-C-methyl-D-erythritol. 4-(Cytidine 5'-diphospho)-2-C-methyl-D-erythritol + ATP <=> 2-Phospho-4-(cytidine 5'-diphospho)-2-C-methyl-D-erythritol + ADP (R05634, EC 2.7.1.148). Catalysed by 4-diphosphocytidyl-2-C-methyl-D-erythritol kinase: DK427_00890.
(5) 2-Phospho-4-(cytidine 5'-diphospho)-2-C-methyl-D-erythritol <=> 2-C-Methyl-D-erythritol 2,4-cyclodiphosphate. 2-Phospho-4-(cytidine 5'-diphospho)-2-C-methyl-D-erythritol <=> 2-C-Methyl-D-erythritol 2,4-cyclodiphosphate + CMP (R05637, EC 4.6.1.12). Catalysed by 2-C-methyl-D-erythritol 4-phosphate cytidylyltransferase / 2-C-methyl-D-erythritol 2,4-cyclodiphosphate synthase: ispDF.
(6) 2-C-Methyl-D-erythritol 2,4-cyclodiphosphate <=> 1-Hydroxy-2-methyl-2-butenyl 4-diphosphate. 2-C-Methyl-D-erythritol 2,4-cyclodiphosphate + 2 Reduced ferredoxin <=> 1-Hydroxy-2-methyl-2-butenyl 4-diphosphate + H2O + 2 Oxidized ferredoxin (R08689, EC 1.17.7.1). Catalysed by (E)-4-hydroxy-3-methylbut-2-enyl-diphosphate synthase: ispG (DK427_01140). Alternatively: 1-Hydroxy-2-methyl-2-butenyl 4-diphosphate + H2O + Oxidized flavodoxin <=> 2-C-Methyl-D-erythritol 2,4-cyclodiphosphate + Reduced flavodoxin (R10859, EC 1.17.7.3). Catalysed by (E)-4-hydroxy-3-methylbut-2-enyl-diphosphate synthase: ispG.
(7) 1-Hydroxy-2-methyl-2-butenyl 4-diphosphate <=> Isopentenyl diphosphate. 1-Hydroxy-2-methyl-2-butenyl 4-diphosphate + 2 Reduced ferredoxin + 2 H+ <=> Isopentenyl diphosphate + 2 Oxidized ferredoxin + H2O (R05884, EC 1.17.7.4). Catalysed by 4-hydroxy-3-methylbut-2-en-1-yl diphosphate reductase: DK427_03330.
(8) Isopentenyl diphosphate <=> Dimethylallyl diphosphate. Reaction R01123. No gene is listed for this step.

[Reaction sequence 65 (genes listed for only part of it)]
(1) Malonyl-[acyl-carrier protein] <=> Malonyl-[acp] methyl ester. Reaction R09543. No gene is listed for this step.
(2) Malonyl-[acp] methyl ester <=> 3-Ketoglutaryl-[acp] methyl ester. Malonyl-[acp] methyl ester + Malonyl-[acyl-carrier protein] <=> 3-Ketoglutaryl-[acp] methyl ester + CO2 + Acyl-carrier protein (R10115, EC 2.3.1.179, 2.3.1.41). Catalysed by 3-oxoacyl-[acyl-carrier-protein] synthase I: DK427_07710; 3-oxoacyl-[acyl-carrier-protein] synthase II: fabF, DK427_18345, DK427_18670.
(3) 3-Ketoglutaryl-[acp] methyl ester <=> 3-Hydroxyglutaryl-[acp] methyl ester. 3-Ketoglutaryl-[acp] methyl ester + NADPH + H+ <=> 3-Hydroxyglutaryl-[acp] methyl ester + NADP+ (R10116, EC 1.1.1.100). Catalysed by 3-oxoacyl-[acyl-carrier protein] reductase: DK427_00310, fabG, DK427_13180, DK427_18675.
(4) 3-Hydroxyglutaryl-[acp] methyl ester <=> Enoylglutaryl-[acp] methyl ester. 3-Hydroxyglutaryl-[acp] methyl ester <=> Enoylglutaryl-[acp] methyl ester + H2O (R10117, EC 4.2.1.59). Catalysed by 3-hydroxyacyl-[acyl-carrier-protein] dehydratase: fabZ, DK427_18350.
(5) Enoylglutaryl-[acp] methyl ester <=> Glutaryl-[acp] methyl ester. Enoylglutaryl-[acp] methyl ester + NADPH + H+ <=> Glutaryl-[acp] methyl ester + NADP+ (R10118, EC 1.3.1.10). Catalysed by enoyl-[acyl-carrier protein] reductase I: DK427_07715, DK427_25070.
(6) Glutaryl-[acp] methyl ester <=> 3-Ketopimeloyl-[acp] methyl ester. Glutaryl-[acp] methyl ester + Malonyl-[acyl-carrier protein] <=> 3-Ketopimeloyl-[acp] methyl ester + CO2 + Acyl-carrier protein (R10119, EC 2.3.1.179, 2.3.1.41). Catalysed by 3-oxoacyl-[acyl-carrier-protein] synthase I: DK427_07710; 3-oxoacyl-[acyl-carrier-protein] synthase II: fabF, DK427_18345, DK427_18670.
(7) 3-Ketopimeloyl-[acp] methyl ester <=> 3-Hydroxypimeloyl-[acp] methyl ester. 3-Ketopimeloyl-[acp] methyl ester + NADPH + H+ <=> 3-Hydroxypimeloyl-[acp] methyl ester + NADP+ (R10120, EC 1.1.1.100). Catalysed by 3-oxoacyl-[acyl-carrier protein] reductase: DK427_00310, fabG, DK427_13180, DK427_18675.
(8) 3-Hydroxypimeloyl-[acp] methyl ester <=> Enoylpimeloyl-[acp] methyl ester. 3-Hydroxypimeloyl-[acp] methyl ester <=> Enoylpimeloyl-[acp] methyl ester + H2O (R10121, EC 4.2.1.59). Catalysed by 3-hydroxyacyl-[acyl-carrier-protein] dehydratase: fabZ, DK427_18350.
(9) Enoylpimeloyl-[acp] methyl ester <=> Pimeloyl-[acyl-carrier protein] methyl ester. Enoylpimeloyl-[acp] methyl ester + NADPH + H+ <=> Pimeloyl-[acyl-carrier protein] methyl ester + NADP+ (R10122, EC 1.3.1.10). Catalysed by enoyl-[acyl-carrier protein] reductase I: DK427_07715, DK427_25070.
(10) Pimeloyl-[acyl-carrier protein] methyl ester <=> Pimeloyl-[acyl-carrier protein]. Reaction R09725. No gene is listed for this step.

[Reaction sequence 66]
(1) L-Glutamine <=> Carbamoyl phosphate. 2 ATP + L-Glutamine + HCO3- + H2O <=> 2 ADP + Orthophosphate + L-Glutamate + Carbamoyl phosphate (R00575, EC 6.3.5.5). Catalysed by carbamoyl-phosphate synthase large subunit: DK427_10270; carbamoyl-phosphate synthase small subunit: DK427_10465.
(2) Carbamoyl phosphate <=> N-Carbamoyl-L-aspartate. Carbamoyl phosphate + L-Aspartate <=> Orthophosphate + N-Carbamoyl-L-aspartate (R01397, EC 2.1.3.2). Catalysed by aspartate carbamoyltransferase catalytic subunit: pyrB (DK427_21925).
(3) N-Carbamoyl-L-aspartate <=> (S)-Dihydroorotate. (S)-Dihydroorotate + H2O <=> N-Carbamoyl-L-aspartate (R01993, EC 3.5.2.3). Catalysed by dihydroorotase: DK427_21920, DK427_23830, DK427_24580.
(4) (S)-Dihydroorotate <=> Orotate. (S)-Dihydroorotate + Quinone <=> Orotate + Hydroquinone (R01868, EC 1.3.5.2). Catalysed by dihydroorotate dehydrogenase: DK427_10165.
(5) Orotate + 5-Phospho-alpha-D-ribose 1-diphosphate <=> Orotidine 5'-phosphate. Orotidine 5'-phosphate + Diphosphate <=> Orotate + 5-Phospho-alpha-D-ribose 1-diphosphate (R01870, EC 2.4.2.10). Catalysed by orotate phosphoribosyltransferase: DK427_11710.
(6) Orotidine 5'-phosphate <=> UMP. Orotidine 5'-phosphate <=> UMP + CO2 (R00965, EC 4.1.1.23). Catalysed by orotidine-5'-phosphate decarboxylase: DK427_20430.

[Reaction sequence 67]
(1) UDP <=> dUDP. Reaction R02018 (DK427_02545), as in step 7 of reaction sequence 63.
(2) dUDP <=> dUTP. Reaction R02331 (DK427_21830), as in step 8 of reaction sequence 63.
(3) dUTP <=> dUMP. dUTP + H2O <=> dUMP + Diphosphate (R02100, EC 3.6.1.23). Catalysed by dUTP diphosphatase: DK427_20535.
(4) dUMP <=> dTMP. dUMP + 5,10-Methylenetetrahydrofolate <=> Dihydrofolate + dTMP (R02101, EC 2.1.1.45). Catalysed by thymidylate synthase: DK427_01085.
(5) dTMP <=> dTDP. ATP + dTMP <=> ADP + dTDP (R02094, EC 2.7.4.9). Catalysed by dTMP kinase: DK427_17625.
(6) dTDP <=> dTTP. ATP + dTDP <=> ADP + dTTP (R02093, EC 2.7.4.6). Catalysed by nucleoside-diphosphate kinase: DK427_21830.

[Reaction sequence 68 (genes listed for only part of it)]
(1) Sulfur-carrier protein <=> Adenylyl-[sulfur-carrier protein]. Reaction R07459. No gene is listed for this step.
(2) Adenylyl-[sulfur-carrier protein] <=> Thiocarboxy-[sulfur-carrier protein]. Reaction R07461. No gene is listed for this step.
(3) New starting compound: Glycine <=> Iminoglycine. Glycine + Oxygen <=> Iminoglycine + Hydrogen peroxide (R07463, EC 1.4.3.19). Catalysed by glycine oxidase: thiO (DK427_10385).
(4) 1-Deoxy-D-xylulose 5-phosphate + Iminoglycine + Thiocarboxy-[sulfur-carrier protein] <=> 2-[(2R,5Z)-2-Carboxy-4-methylthiazol-5(2H)-ylidene]ethyl phosphate. 1-Deoxy-D-xylulose 5-phosphate + Iminoglycine + Thiocarboxy-[sulfur-carrier protein] <=> 2-[(2R,5Z)-2-Carboxy-4-methylthiazol-5(2H)-ylidene]ethyl phosphate + Sulfur-carrier protein + 2 H2O (R10247, EC 2.8.1.10). Catalysed by thiazole synthase: thiG (DK427_10375).
(5) 2-[(2R,5Z)-2-Carboxy-4-methylthiazol-5(2H)-ylidene]ethyl phosphate <=> 2-(2-Carboxy-4-methylthiazol-5-yl)ethyl phosphate. Reaction R09977. No gene is listed for this step.
(6) New starting compound: Aminoimidazole ribotide <=> 4-Amino-2-methyl-5-(phosphooxymethyl)pyrimidine. Aminoimidazole ribotide + S-Adenosyl-L-methionine <=> 4-Amino-2-methyl-5-(phosphooxymethyl)pyrimidine + 5'-Deoxyadenosine + L-Methionine + Formate + CO (R03472, EC 4.1.99.17). Catalysed by phosphomethylpyrimidine synthase: DK427_04385, DK427_13760.
(7) 4-Amino-2-methyl-5-(phosphooxymethyl)pyrimidine <=> 4-Amino-5-hydroxymethyl-2-methylpyrimidine diphosphate. ATP + 4-Amino-2-methyl-5-(phosphooxymethyl)pyrimidine <=> ADP + 4-Amino-5-hydroxymethyl-2-methylpyrimidine diphosphate (R04509, EC 2.7.4.7). Catalysed by hydroxymethylpyrimidine/phosphomethylpyrimidine kinase: thiD (DK427_12180).
(8) 4-Amino-5-hydroxymethyl-2-methylpyrimidine diphosphate + 2-(2-Carboxy-4-methylthiazol-5-yl)ethyl phosphate <=> Thiamin monophosphate. 4-Amino-5-hydroxymethyl-2-methylpyrimidine diphosphate + 2-(2-Carboxy-4-methylthiazol-5-yl)ethyl phosphate <=> Thiamin monophosphate + Diphosphate + CO2 (R10712, EC 2.5.1.3). Catalysed by thiamine-phosphate pyrophosphorylase: DK427_01310, DK427_10370, thiE (DK427_12175).
(9) Thiamin monophosphate <=> Thiamin diphosphate. ATP + Thiamin monophosphate <=> ADP + Thiamin diphosphate (R00617, EC 2.7.4.16). Catalysed by thiamine-monophosphate kinase: thiL (DK427_24160).

[Reaction sequence 69 (genes listed for only part of it)]
(1) Phosphoenolpyruvate + D-Erythrose 4-phosphate <=> 2-Dehydro-3-deoxy-D-arabino-heptonate 7-phosphate. Phosphoenolpyruvate + D-Erythrose 4-phosphate + H2O <=> 2-Dehydro-3-deoxy-D-arabino-heptonate 7-phosphate + Orthophosphate (R01826, EC 2.5.1.54). Catalysed by 3-deoxy-7-phosphoheptulonate synthase: DK427_08165.
(2) 2-Dehydro-3-deoxy-D-arabino-heptonate 7-phosphate <=> 3-Dehydroquinate. Reaction R03083. No gene is listed for this step.
(3) 3-Dehydroquinate <=> 3-Dehydroshikimate. 3-Dehydroquinate <=> 3-Dehydroshikimate + H2O (R03084, EC 4.2.1.10). Catalysed by 3-dehydroquinate dehydratase II: DK427_02450, aroQ (DK427_02575).
(4) 3-Dehydroshikimate <=> Shikimate. Shikimate + NADP+ <=> 3-Dehydroshikimate + NADPH + H+ (R02413, EC 1.1.1.25). Catalysed by shikimate dehydrogenase: DK427_03880.
(5) Shikimate <=> Shikimate 3-phosphate. Reaction R02412. No gene is listed for this step.
(6) Shikimate 3-phosphate <=> 5-O-(1-Carboxyvinyl)-3-phosphoshikimate. Phosphoenolpyruvate + Shikimate 3-phosphate <=> Orthophosphate + 5-O-(1-Carboxyvinyl)-3-phosphoshikimate (R03460, EC 2.5.1.19). Catalysed by 3-phosphoshikimate 1-carboxyvinyltransferase: aroA (DK427_15970).
(7) 5-O-(1-Carboxyvinyl)-3-phosphoshikimate <=> Chorismate. 5-O-(1-Carboxyvinyl)-3-phosphoshikimate <=> Chorismate + Orthophosphate (R01714, EC 4.2.3.5). Catalysed by chorismate synthase: DK427_14335.

[Reaction sequence 70 (genes listed for only part of it)]
(1) Chorismate <=> 4-Hydroxybenzoate. Reaction R01302. No gene is listed for this step.
(2) 4-Hydroxybenzoate + all-trans-Polyprenyl diphosphate <=> 4-Hydroxy-3-polyprenylbenzoate. all-trans-Polyprenyl diphosphate + 4-Hydroxybenzoate <=> 4-Hydroxy-3-polyprenylbenzoate + Diphosphate (R05000, EC 2.5.1.39). Catalysed by 4-hydroxybenzoate polyprenyltransferase: DK427_07230.
(3) 4-Hydroxy-3-polyprenylbenzoate <=> 2-Polyprenylphenol. Reaction R04985. No gene is listed for this step.
(4) 2-Polyprenylphenol <=> 2-Polyprenyl-6-hydroxyphenol. Reaction R08768. No gene is listed for this step.
(5) 2-Polyprenyl-6-hydroxyphenol <=> 2-Polyprenyl-6-methoxyphenol. 2-Polyprenyl-6-hydroxyphenol + S-Adenosyl-L-methionine <=> 2-Polyprenyl-6-methoxyphenol + S-Adenosyl-L-homocysteine (R08769, EC 2.1.1.222). Catalysed by 2-polyprenyl-6-hydroxyphenyl methylase / 3-demethylubiquinone-9 3-methyltransferase: DK427_06210.
(6) 2-Polyprenyl-6-methoxyphenol <=> 2-Methoxy-6-all-trans-polyprenyl-1,4-benzoquinol. 2-Polyprenyl-6-methoxyphenol + Oxygen <=> 2-Methoxy-6-all-trans-polyprenyl-1,4-benzoquinol + H2O (R12658, EC 1.14.13.-). Catalysed by 2-octaprenyl-6-methoxyphenol hydroxylase: DK427_12645, DK427_17760.
(7) 2-Methoxy-6-all-trans-polyprenyl-1,4-benzoquinol <=> 5-Methoxy-2-methyl-3-(all-trans-polyprenyl)benzene-1,4-diol. S-Adenosyl-L-methionine + 2-Methoxy-6-all-trans-polyprenyl-1,4-benzoquinol <=> S-Adenosyl-L-homocysteine + 5-Methoxy-2-methyl-3-(all-trans-polyprenyl)benzene-1,4-diol (R09737, EC 2.1.1.201). Catalysed by demethylmenaquinone methyltransferase / 2-methoxy-6-polyprenyl-1,4-benzoquinol methylase: DK427_24545.
(8) 5-Methoxy-2-methyl-3-(all-trans-polyprenyl)benzene-1,4-diol <=> 3-Demethylubiquinol. Reaction R12067. No gene is listed for this step.
(9) 3-Demethylubiquinol <=> Ubiquinol. S-Adenosyl-L-methionine + 3-Demethylubiquinol <=> S-Adenosyl-L-homocysteine + Ubiquinol (R12657, EC 2.1.1.64). Catalysed by 2-polyprenyl-6-hydroxyphenyl methylase / 3-demethylubiquinone-9 3-methyltransferase: DK427_06210.

[Reaction sequence 71 (genes listed for only part of it)]
(1) D-Erythrose 4-phosphate <=> 4-Phospho-D-erythronate. Reaction R01825. No gene is listed for this step.
(2) 4-Phospho-D-erythronate <=> 2-Oxo-3-hydroxy-4-phosphobutanoate. Reaction R04210. No gene is listed for this step.
(3) 2-Oxo-3-hydroxy-4-phosphobutanoate <=> O-Phospho-4-hydroxy-L-threonine. O-Phospho-4-hydroxy-L-threonine + 2-Oxoglutarate <=> 2-Oxo-3-hydroxy-4-phosphobutanoate + L-Glutamate (R05085, EC 2.6.1.52). Catalysed by phosphoserine aminotransferase: DK427_04650, DK427_12670.
(4) O-Phospho-4-hydroxy-L-threonine <=> 2-Amino-3-oxo-4-phosphonooxybutyrate. O-Phospho-4-hydroxy-L-threonine + NAD+ <=> 2-Amino-3-oxo-4-phosphonooxybutyrate + NADH + H+ (R05681, EC 1.1.1.262). Catalysed by 4-hydroxythreonine-4-phosphate dehydrogenase: DK427_10195.
(5) 2-Amino-3-oxo-4-phosphonooxybutyrate <=> 3-Amino-2-oxopropyl phosphate. 2-Amino-3-oxo-4-phosphonooxybutyrate <=> 3-Amino-2-oxopropyl phosphate + CO2 (R07406, EC 1.1.1.262). Catalysed by 4-hydroxythreonine-4-phosphate dehydrogenase: DK427_10195.
(6) 3-Amino-2-oxopropyl phosphate <=> Pyridoxine phosphate. 3-Amino-2-oxopropyl phosphate + 1-Deoxy-D-xylulose 5-phosphate <=> Pyridoxine phosphate + Orthophosphate + 2 H2O (R05838, EC 2.6.99.2). Catalysed by pyridoxine 5-phosphate synthase: DK427_07585.
(7) Pyridoxine phosphate <=> Pyridoxal phosphate. Pyridoxine phosphate + Oxygen <=> Hydrogen peroxide + Pyridoxal phosphate (R00278, EC 1.4.3.5). Catalysed by pyridoxamine 5'-phosphate oxidase: DK427_09545, pdxH (DK427_20240), pdxH (DK427_25085).

[Reaction sequence 72 (genes listed for only part of it)]
(1) Xanthine <=> Urate. Reaction R02103 (DK427_00270, DK427_09320, DK427_12000, DK427_23165, DK427_00265, DK427_09315, DK427_12005, DK427_00260, DK427_09310, DK427_12010), as in step 7 of reaction sequence 18.
(2) Urate <=> 5-Hydroxyisourate. Urate + Oxygen + H2O <=> 5-Hydroxyisourate + Hydrogen peroxide (R02106, EC 1.7.3.3). Catalysed by urate oxidase: pucL (DK427_21980).
(3) 5-Hydroxyisourate <=> 5-Hydroxy-2-oxo-4-ureido-2,5-dihydro-1H-imidazole-5-carboxylate. 5-Hydroxyisourate + H2O <=> 5-Hydroxy-2-oxo-4-ureido-2,5-dihydro-1H-imidazole-5-carboxylate (R06601, EC 3.5.2.17). Catalysed by 5-hydroxyisourate hydrolase: uraH (DK427_04280).
(4) 5-Hydroxy-2-oxo-4-ureido-2,5-dihydro-1H-imidazole-5-carboxylate <=> (S)-Allantoin. 5-Hydroxy-2-oxo-4-ureido-2,5-dihydro-1H-imidazole-5-carboxylate <=> (S)-Allantoin + CO2 (R06604, EC 4.1.1.97). Catalysed by 2-oxo-4-hydroxy-4-carboxy-5-ureidoimidazoline decarboxylase: uraD (DK427_04300), DK427_21960.
(5) (S)-Allantoin <=> Allantoate. (S)-Allantoin + H2O <=> Allantoate (R02425, EC 3.5.2.5). Catalysed by allantoinase: puuE (DK427_04295).
(6) Allantoate <=> Urea. Reaction R02422. No gene is listed for this step.

[Reaction sequence 73 (genes listed for only part of it)]
(1) D-Glucose 1-phosphate <=> CDP-glucose. CTP + D-Glucose 1-phosphate <=> Diphosphate + CDP-glucose (R00956, EC 2.7.7.33). Catalysed by glucose-1-phosphate cytidylyltransferase: rfbF (DK427_00600).
(2) CDP-glucose <=> CDP-4-dehydro-6-deoxy-D-glucose. CDP-glucose <=> CDP-4-dehydro-6-deoxy-D-glucose + H2O (R02426, EC 4.2.1.45). Catalysed by CDP-glucose 4,6-dehydratase: rfbG (DK427_00605).
(3) CDP-4-dehydro-6-deoxy-D-glucose <=> CDP-4-dehydro-3,6-dideoxy-D-glucose. CDP-4-dehydro-3,6-dideoxy-D-glucose + NAD+ + H2O <=> CDP-4-dehydro-6-deoxy-D-glucose + NADH + H+ (R03391, EC 1.17.1.1). Catalysed by CDP-4-dehydro-6-deoxyglucose reductase, E1: DK427_00575. Alternatively: CDP-4-dehydro-3,6-dideoxy-D-glucose + NADP+ + H2O <=> CDP-4-dehydro-6-deoxy-D-glucose + NADPH + H+ (R03392, EC 1.17.1.1). Catalysed by CDP-4-dehydro-6-deoxyglucose reductase, E1: DK427_00575.
(4) CDP-4-dehydro-3,6-dideoxy-D-glucose <=> CDP-3,6-dideoxy-D-glucose. Reaction R04265. No gene is listed for this step.
(5) CDP-3,6-dideoxy-D-glucose <=> CDP-3,6-dideoxy-D-mannose (R04266, EC 5.1.3.10). Catalysed by CDP-paratose 2-epimerase: DK427_15050.

This pathway is Metabolic pathways - Methylobacterium radiodurans.
KEGG pathway meti01100
